Tryptophan metabolism - Mycobacterium intracellulare subsp. intracellulare
KEGG pathway mid00380
Organism: Mycobacterium intracellulare subsp. intracellulare (Prokaryotes > Bacteria > Actinomycetota > Mycobacterium)
The steps and any description are KEGG's general ones. This genome's genes are matched to them by orthology.
Class: Metabolism > Amino acid metabolism

Reactions:
3-Hydroxyanthranilate => Cinnavalininate. 2 3-Hydroxyanthranilate + 4 Oxygen <=> Cinnavalininate + 2 Superoxide + 2 Hydrogen peroxide + 2 H+ (R02670, EC 1.11.1.21, 1.11.1.6). Catalysed by catalase: MIP_05918, MIP_05054; catalase-peroxidase: MIP_03589.
Indole-3-acetaldehyde => Indole-3-acetate. Indole-3-acetaldehyde + NAD+ + H2O <=> Indole-3-acetate + NADH + H+ (R02678, EC 1.2.1.3). Catalysed by aldehyde dehydrogenase (NAD+): MIP_07359, MIP_07531, MIP_01087, MIP_00227, MIP_07612, MIP_05100, MIP_02677, MIP_01892, MIP_01987, MIP_01378, MIP_02362.
(Indol-3-yl)acetamide => Indole-3-acetate. (Indol-3-yl)acetamide + H2O <=> Indole-3-acetate + Ammonia (R03096, EC 3.5.1.4). Catalysed by amidase: MIP_02836, MIP_02106, MIP_05408, MIP_01058.
3-Indoleacetonitrile => Indole-3-acetate. 3-Indoleacetonitrile + 2 H2O <=> Indole-3-acetate + Ammonia (R03093, EC 3.5.5.1). Catalysed by nitrilase: MIP_06104.
3-Hydroxykynurenamine => 4,8-Dihydroxyquinoline. 3-Hydroxykynurenamine + Oxygen <=> 4,8-Dihydroxyquinoline + Ammonia + Hydrogen peroxide (R04907, EC 1.4.3.4). Catalysed by monoamine oxidase: MIP_05903, MIP_01858, MIP_03480, MIP_03482.
2-Oxoadipate => Glutaryl-CoA. 2-Oxoadipate + CoA + NAD+ <=> Glutaryl-CoA + CO2 + NADH + H+ (R01933, EC 1.2.1.-). Catalysed by dihydrolipoyl dehydrogenase: MIP_06940.
Glutaryl-CoA => Crotonoyl-CoA. Glutaryl-CoA + Electron-transferring flavoprotein <=> Crotonoyl-CoA + Reduced electron-transferring flavoprotein + CO2 (R02488, EC 1.3.8.6). Catalysed by glutaryl-CoA dehydrogenase: MIP_07078.
Crotonoyl-CoA => (S)-3-Hydroxybutanoyl-CoA. (S)-3-Hydroxybutanoyl-CoA <=> Crotonoyl-CoA + H2O (R03026, EC 4.2.1.17). Catalysed by enoyl-CoA hydratase: MIP_01775, MIP_02461, MIP_04675, MIP_05653; 3-hydroxyacyl-CoA dehydrogenase / enoyl-CoA hydratase / 3-hydroxybutyryl-CoA epimerase: MIP_01435.
(S)-3-Hydroxybutanoyl-CoA => Acetoacetyl-CoA. (S)-3-Hydroxybutanoyl-CoA + NAD+ <=> Acetoacetyl-CoA + NADH + H+ (R01975, EC 1.1.1.35). Catalysed by 3-hydroxyacyl-CoA dehydrogenase / enoyl-CoA hydratase / 3-hydroxybutyryl-CoA epimerase: MIP_01435.
Acetoacetyl-CoA => Acetyl-CoA. 2 Acetyl-CoA <=> CoA + Acetoacetyl-CoA (R00238, EC 2.3.1.9). Catalysed by acetyl-CoA C-acetyltransferase: MIP_00213, MIP_00215, MIP_05710, MIP_01780, MIP_07297, MIP_00959, MIP_00974, MIP_01002, MIP_01433, MIP_02216, MIP_02256, MIP_01569, MIP_01517, MIP_00318, MIP_03985, MIP_03750, MIP_02295.
5-Hydroxykynurenamine => 4,6-Dihydroxyquinoline. 5-Hydroxykynurenamine + H2O + Oxygen <=> 4,6-Dihydroxyquinoline + Ammonia + Hydrogen peroxide + H2O (R04908, EC 1.4.3.4). Catalysed by monoamine oxidase: MIP_05903, MIP_01858, MIP_03480, MIP_03482.
Serotonin => 5-Hydroxyindoleacetaldehyde. Serotonin + H2O + Oxygen <=> 5-Hydroxyindoleacetaldehyde + Ammonia + Hydrogen peroxide (R02908, EC 1.4.3.4). Catalysed by monoamine oxidase: MIP_05903, MIP_01858, MIP_03480, MIP_03482.
5-Hydroxyindoleacetaldehyde => 5-Hydroxyindoleacetate. 5-Hydroxyindoleacetaldehyde + NAD+ + H2O <=> 5-Hydroxyindoleacetate + H+ + NADH (R04903, EC 1.2.1.3). Catalysed by aldehyde dehydrogenase (NAD+): MIP_07359, MIP_07531, MIP_01087, MIP_00227, MIP_07612, MIP_05100, MIP_02677, MIP_01892, MIP_01987, MIP_01378, MIP_02362.
Tryptamine => Indole-3-acetaldehyde. Tryptamine + H2O + Oxygen <=> Indole-3-acetaldehyde + Ammonia + Hydrogen peroxide (R02173, EC 1.4.3.4). Catalysed by monoamine oxidase: MIP_05903, MIP_01858, MIP_03480, MIP_03482.
